A KEGG organism pathway
Organism: Neisseria meningitidis H44/76 (serogroup B) (Prokaryotes > Bacteria > Betaproteobacteria > Neisseria)
The steps and any description are KEGG's general ones. This genome's genes are matched to them by orthology.

## Reaction sequence 1
(1) D-Fructose 6-phosphate => D-Glucosamine 6-phosphate. L-Glutamine + D-Fructose 6-phosphate <=> L-Glutamate + D-Glucosamine 6-phosphate (R00768, EC 2.6.1.16). Catalysed by glutamine---fructose-6-phosphate transaminase (isomerizing): glmS (NMBH4476_0031).
(2) D-Glucosamine 6-phosphate => alpha-D-Glucosamine 1-phosphate. alpha-D-Glucosamine 1-phosphate <=> D-Glucosamine 6-phosphate (R02060, EC 5.4.2.10). Catalysed by phosphoglucosamine mutase: glmM (NMBH4476_0531).
(3) alpha-D-Glucosamine 1-phosphate => N-Acetyl-alpha-D-glucosamine 1-phosphate. Acetyl-CoA + alpha-D-Glucosamine 1-phosphate <=> CoA + N-Acetyl-alpha-D-glucosamine 1-phosphate (R05332, EC 2.3.1.157). Catalysed by bifunctional UDP-N-acetylglucosamine pyrophosphorylase / glucosamine-1-phosphate N-acetyltransferase: glmU (NMBH4476_0038).
(4) N-Acetyl-alpha-D-glucosamine 1-phosphate => UDP-N-acetyl-alpha-D-glucosamine. UTP + N-Acetyl-alpha-D-glucosamine 1-phosphate <=> Diphosphate + UDP-N-acetyl-alpha-D-glucosamine (R00416, EC 2.7.7.23). Catalysed by bifunctional UDP-N-acetylglucosamine pyrophosphorylase / glucosamine-1-phosphate N-acetyltransferase: glmU.
(5) UDP-N-acetyl-alpha-D-glucosamine => UDP-N-acetyl-3-(1-carboxyvinyl)-D-glucosamine. Phosphoenolpyruvate + UDP-N-acetyl-alpha-D-glucosamine <=> UDP-N-acetyl-3-(1-carboxyvinyl)-D-glucosamine + Orthophosphate (R00660, EC 2.5.1.7). Catalysed by UDP-N-acetylglucosamine 1-carboxyvinyltransferase: murA (NMBH4476_0011).
(6) UDP-N-acetyl-3-(1-carboxyvinyl)-D-glucosamine => UDP-N-acetylmuramate. UDP-N-acetylmuramate + NAD+ <=> UDP-N-acetyl-3-(1-carboxyvinyl)-D-glucosamine + NADH + H+ (R03191, EC 1.3.1.98). Catalysed by UDP-N-acetylmuramate dehydrogenase: murB (NMBH4476_1374). Alternatively: UDP-N-acetylmuramate + NADP+ <=> UDP-N-acetyl-3-(1-carboxyvinyl)-D-glucosamine + NADPH + H+ (R03192, EC 1.3.1.98). Catalysed by UDP-N-acetylmuramate dehydrogenase: murB.

## Reaction sequence 2
(1) Sedoheptulose 7-phosphate <=> D-glycero-beta-D-manno-Heptose 7-phosphate (R05645, EC 5.3.1.28). Catalysed by D-sedoheptulose 7-phosphate isomerase: gmhA (NMBH4476_2036).
(2) D-glycero-beta-D-manno-Heptose 7-phosphate => D-glycero-beta-D-manno-Heptose 1,7-bisphosphate. ATP + D-glycero-beta-D-manno-Heptose 7-phosphate <=> ADP + D-glycero-beta-D-manno-Heptose 1,7-bisphosphate (R05646, EC 2.7.1.167). Catalysed by D-glycero-beta-D-manno-heptose-7-phosphate kinase: NMBH4476_1361.
(3) D-glycero-beta-D-manno-Heptose 1,7-bisphosphate => D-glycero-beta-D-manno-Heptose 1-phosphate. D-glycero-beta-D-manno-Heptose 1,7-bisphosphate + H2O <=> D-glycero-beta-D-manno-Heptose 1-phosphate + Orthophosphate (R05647, EC 3.1.3.82). Catalysed by D-glycero-D-manno-heptose 1,7-bisphosphate phosphatase: NMBH4476_1975.
(4) D-glycero-beta-D-manno-Heptose 1-phosphate => ADP-D-glycero-beta-D-manno-heptose. ATP + D-glycero-beta-D-manno-Heptose 1-phosphate <=> Diphosphate + ADP-D-glycero-beta-D-manno-heptose (R05644, EC 2.7.7.70). Catalysed by D-glycero-beta-D-manno-heptose 1-phosphate adenylyltransferase: NMBH4476_2019.
(5) ADP-D-glycero-beta-D-manno-heptose <=> ADP-L-glycero-beta-D-manno-heptose (R05176, EC 5.1.3.20). Catalysed by ADP-L-glycero-D-manno-heptose 6-epimerase: gme (NMBH4476_1358).

## Reaction sequence 3
(1) D-Ribulose 5-phosphate => D-Arabinose 5-phosphate. D-Arabinose 5-phosphate <=> D-Ribulose 5-phosphate (R01530, EC 5.3.1.13). Catalysed by arabinose-5-phosphate isomerase: kdsD (NMBH4476_0347).
(2) D-Arabinose 5-phosphate => 3-Deoxy-D-manno-octulosonate 8-phosphate. 3-Deoxy-D-manno-octulosonate 8-phosphate + Orthophosphate <=> Phosphoenolpyruvate + D-Arabinose 5-phosphate + H2O (R03254, EC 2.5.1.55). Catalysed by 2-dehydro-3-deoxyphosphooctonate aldolase (KDO 8-P synthase): kdsA (NMBH4476_0930).
(3) 3-Deoxy-D-manno-octulosonate 8-phosphate => 3-Deoxy-D-manno-octulosonate. 3-Deoxy-D-manno-octulosonate 8-phosphate + H2O <=> 3-Deoxy-D-manno-octulosonate + Orthophosphate (R03350, EC 3.1.3.45). Catalysed by 3-deoxy-D-manno-octulosonate 8-phosphate phosphatase (KDO 8-P phosphatase): NMBH4476_0348.
(4) 3-Deoxy-D-manno-octulosonate => CMP-3-deoxy-D-manno-octulosonate. CTP + 3-Deoxy-D-manno-octulosonate <=> Diphosphate + CMP-3-deoxy-D-manno-octulosonate (R03351, EC 2.7.7.38). Catalysed by 3-deoxy-manno-octulosonate cytidylyltransferase (CMP-KDO synthetase): kdsB (NMBH4476_1514).

## Reaction sequence 4
(1) D-Glucose 1-phosphate => dTDP-glucose. dTTP + D-Glucose 1-phosphate <=> Diphosphate + dTDP-glucose (R02328, EC 2.7.7.24). Catalysed by glucose-1-phosphate thymidylyltransferase: rfbA1 (NMBH4476_0063), rfbA2 (NMBH4476_0080).
(2) dTDP-glucose => dTDP-4-oxo-6-deoxy-D-glucose. dTDP-glucose <=> dTDP-4-oxo-6-deoxy-D-glucose + H2O (R06513, EC 4.2.1.46). Catalysed by dTDP-glucose 4,6-dehydratase: rfbB1 (NMBH4476_0064), rfbB2 (NMBH4476_0079).
(3) dTDP-4-oxo-6-deoxy-D-glucose <=> dTDP-4-dehydro-beta-L-rhamnose (R06514, EC 5.1.3.13). Catalysed by dTDP-4-dehydrorhamnose 3,5-epimerase: rfbC1 (NMBH4476_0062), rfbC2 (NMBH4476_0081).
(4) dTDP-4-dehydro-beta-L-rhamnose => dTDP-L-rhamnose. dTDP-L-rhamnose + NADP+ <=> dTDP-4-dehydro-beta-L-rhamnose + NADPH + H+ (R02777, EC 1.1.1.133). Catalysed by dTDP-4-dehydrorhamnose reductase: rfbD (NMBH4476_1428).

## Reaction sequence 5
(1) 1,6-Anhydro-N-acetyl-beta-muramate => N-Acetylmuramic acid 6-phosphate. ATP + 1,6-Anhydro-N-acetyl-beta-muramate + H2O <=> ADP + N-Acetylmuramic acid 6-phosphate (R12755, EC 2.7.1.170). Catalysed by anhydro-N-acetylmuramic acid kinase: NMBH4476_0373.
(2) N-Acetylmuramic acid 6-phosphate => N-Acetylmuramate. N-Acetylmuramic acid 6-phosphate + H2O <=> N-Acetylmuramate + Orthophosphate (R11785, EC 3.1.3.105). Catalysed by N-acetyl-D-muramate 6-phosphate phosphatase: NMBH4476_1570.
(3) N-Acetylmuramate => N-Acetylmuramic acid alpha-1-phosphate. N-Acetylmuramate + ATP <=> N-Acetylmuramic acid alpha-1-phosphate + ADP (R11024, EC 2.7.1.221). Catalysed by N-acetylmuramate 1-kinase: NMBH4476_0274.
(4) N-Acetylmuramic acid alpha-1-phosphate => UDP-N-acetylmuramate. N-Acetylmuramic acid alpha-1-phosphate + UTP <=> UDP-N-acetylmuramate + Diphosphate (R11025, EC 2.7.7.99). Catalysed by N-acetyl-alpha-D-muramate 1-phosphate uridylyltransferase: NMBH4476_1785.

## Reaction sequence 6
(1) alpha-D-Glucose => alpha-D-Glucose 6-phosphate. ATP + alpha-D-Glucose <=> ADP + alpha-D-Glucose 6-phosphate (R01786, EC 2.7.1.2). Catalysed by glucokinase: glk (NMBH4476_0828).
(2) alpha-D-Glucose 6-phosphate => D-Glucose 1-phosphate. D-Glucose 1-phosphate <=> alpha-D-Glucose 6-phosphate (R00959, EC 5.4.2.2). Catalysed by phosphomannomutase / phosphoglucomutase: NMBH4476_1394.
(3) D-Glucose 1-phosphate => UDP-glucose. UTP + D-Glucose 1-phosphate <=> Diphosphate + UDP-glucose (R00289, EC 2.7.7.9). Catalysed by UTP--glucose-1-phosphate uridylyltransferase: galU (NMBH4476_1552).

## Reaction sequence 7
(1) UDP-N-acetyl-alpha-D-glucosamine => N-Acetyl-D-mannosamine. UDP-N-acetyl-alpha-D-glucosamine + H2O <=> N-Acetyl-D-mannosamine + UDP (R00414, EC 3.2.1.183). Catalysed by UDP-N-acetylglucosamine 2-epimerase (hydrolysing): NMBH4476_0070.
(2) N-Acetyl-D-mannosamine => N-Acetylneuraminate. N-Acetylneuraminate + Orthophosphate <=> N-Acetyl-D-mannosamine + Phosphoenolpyruvate + H2O (R01804, EC 2.5.1.56). Catalysed by N-acetylneuraminate synthase: NMBH4476_0068.
(3) N-Acetylneuraminate <=> CMP-N-acetylneuraminate. CTP + N-Acetylneuraminate <=> Diphosphate + CMP-N-acetylneuraminate (R01117, EC 2.7.7.43). Catalysed by N-acylneuraminate cytidylyltransferase: NMBH4476_0069.

## Reaction sequence 8 (genes listed for only part of it)
(1) Sedoheptulose 7-phosphate <=> D-glycero-alpha-D-manno-Heptose 7-phosphate (R09769, EC 5.3.1.28). Catalysed by D-sedoheptulose 7-phosphate isomerase: gmhA.
(2) D-glycero-alpha-D-manno-Heptose 7-phosphate => D-glycero-alpha-D-manno-Heptose 1,7-bisphosphate. Reaction R09770. No gene is listed for this step.
(3) D-glycero-alpha-D-manno-Heptose 1,7-bisphosphate => D-glycero-alpha-D-manno-Heptose 1-phosphate. D-glycero-alpha-D-manno-Heptose 1,7-bisphosphate + H2O <=> D-glycero-alpha-D-manno-Heptose 1-phosphate + Orthophosphate (R09771, EC 3.1.3.83). Catalysed by D-glycero-D-manno-heptose 1,7-bisphosphate phosphatase: NMBH4476_1975.
(4) D-glycero-alpha-D-manno-Heptose 1-phosphate => GDP-D-glycero-alpha-D-manno-heptose. Reaction R09772. No gene is listed for this step.

## Further reactions
- UDP-N-acetyl-alpha-D-glucosamine => UDP-2-acetamido-4-dehydro-2,6-dideoxyglucose. UDP-N-acetyl-alpha-D-glucosamine <=> UDP-2-acetamido-4-dehydro-2,6-dideoxyglucose + H2O (R10266, EC 4.2.1.135). Catalysed by UDP-N-acetylglucosamine 4,6-dehydratase: NMBH4476_1767.
- N-Acetyl-D-mannosamine 6-phosphate => N-Acetylneuraminate 9-phosphate. N-Acetylneuraminate 9-phosphate + Orthophosphate <=> N-Acetyl-D-mannosamine 6-phosphate + Phosphoenolpyruvate + H2O (R04435, EC 2.5.1.56). Catalysed by N-acetylneuraminate synthase: NMBH4476_0068.
- CDP-4-dehydro-6-deoxy-D-glucose => CDP-4-dehydro-3,6-dideoxy-D-glucose. CDP-4-dehydro-3,6-dideoxy-D-glucose + NAD+ + H2O <=> CDP-4-dehydro-6-deoxy-D-glucose + NADH + H+ (R03391, EC 1.17.1.1). Catalysed by CDP-4-dehydro-6-deoxyglucose reductase, E3: NMBH4476_0859.
- CDP-4-dehydro-6-deoxy-D-glucose => CDP-4-dehydro-3,6-dideoxy-D-glucose. CDP-4-dehydro-3,6-dideoxy-D-glucose + NADP+ + H2O <=> CDP-4-dehydro-6-deoxy-D-glucose + NADPH + H+ (R03392, EC 1.17.1.1). Catalysed by CDP-4-dehydro-6-deoxyglucose reductase, E3: NMBH4476_0859.
- D-Mannose 6-phosphate <=> D-Mannose 1-phosphate (R01818, EC 5.4.2.8). Catalysed by phosphomannomutase / phosphoglucomutase: NMBH4476_1394.
- alpha-D-Glucose 6-phosphate <=> D-Fructose 6-phosphate (R13199, EC 5.3.1.9). Catalysed by glucose-6-phosphate isomerase: NMBH4476_0329, NMBH4476_0830.
- N-Acetyl-D-glucosamine => N-Acetyl-alpha-D-glucosamine 1-phosphate. N-Acetyl-D-glucosamine + ATP <=> N-Acetyl-alpha-D-glucosamine 1-phosphate + ADP (R08968, EC 2.7.1.162, 2.7.1.-). Catalysed by N-acetylmuramate 1-kinase: NMBH4476_0274.

This pathway is Biosynthesis of nucleotide sugars - Neisseria meningitidis H44/76 (serogroup B).
KEGG pathway nmh01250
Class: Pathway map

## Modules complete in this genome
- CMP-KDO biosynthesis, ribulose-5P => CMP-KDO (M00063)
- ADP-LDmanHep biosynthesis, sedoheptulose-7P => ADP-LDmanHep (M00064)
- UDP-Glc biosynthesis, Glc => UDP-Glc (M00549)
- dTDP-L-Rha biosynthesis, Glc-1P => dTDP-L-Rha (M00793)
- CMP-Neu5Ac biosynthesis, bacteria, UDP-GlcNAc => CMP-Neu5Ac (M00922)
- UDP-GlcNAc biosynthesis, prokaryotes, Fru-6P => UDP-GlcNAc (M00909)
- UDP-MurNAc biosynthesis, Fru-6P => UDP-MurNAc (M00995)
- UDP-MurNAc biosynthesis, anhMurNAc => UDP-MurNAc (M00996)
